KBase model GCF_001558415.1: Transport, Vacuolar
Organism: Vibrio fluvialis
3 reactions and 9 genes.
The model file names no subsystems; reactions are grouped by the subsystem or pathway that their identifiers have in BiGG, VMH, KEGG or MetaCyc, so a group may be only a fragment of its pathway.

- H2O [cytosol] → H2O [extracellular space]. H2Ot5, no gene assigned.
- L-Glutamate [extracellular space] + H+ [extracellular space] ⇌ L-Glutamate [cytosol] + H+ [cytosol]. GLUt2, encoded by AL536_RS05930 and AL536_RS14830 and AL536_RS00435 and AL536_RS16780.
- L-Lysine [cytosol] + H+ [extracellular space] ⇌ L-Lysine [extracellular space] + H+ [cytosol]. L-lysine transport out via proton antiport reversible, encoded by AL536_RS06765 and AL536_RS13050 and AL536_RS00175 and AL536_RS04395 and AL536_RS02105.

Genes: AL536_RS05930, AL536_RS14830, AL536_RS00435, AL536_RS16780, AL536_RS06765, AL536_RS13050, AL536_RS00175, AL536_RS04395, AL536_RS02105